One subsystem of KBase model GCF_000023705.1, a genome-scale metabolic model of Methylotenera mobilis JLW8: 8 reactions and 7 genes.
The model file names no subsystems; reactions are grouped by the subsystem or pathway that their identifiers have in BiGG, VMH, KEGG or MetaCyc, so a group may be only a fragment of its pathway.

1. acetyl-CoA:3-methyl-2-oxobutanoate C-acetyltransferase (thioester-hydrolysing, carboxymethyl-forming), EC 2.3.3.13, 4.1.3.12
   H2O + Acetyl-CoA + 3-Methyl-2-oxobutanoate -> CoA + H+ + 2-Isopropylmalate  (cytosol)
   Genes: MMOL_RS09800

2. 2-Isopropylmalate hydro-lyase, EC 4.2.1.33
   2-Isopropylmalate <-> H2O + 2-Isopropylmaleate  (cytosol)
   Genes: MMOL_RS04945 or MMOL_RS04935 or (MMOL_RS04935 and MMOL_RS04945)

3. 3-Isopropylmalate hydro-lyase, EC 4.2.1.33
   3-Isopropylmalate <-> H2O + 2-Isopropylmaleate  (cytosol)
   Genes: MMOL_RS04945 or MMOL_RS04935 or (MMOL_RS04935 and MMOL_RS04945)

4. (S)-2-Aceto-2-hydroxybutanoate:NADP+ oxidoreductase (isomerizing), EC 1.1.1.86, 5.4.99.3
   2-Aceto-2-hydroxybutanoate <-> (R)-3-Hydroxy-3-methyl-2-oxopentanoate  (cytosol)
   Genes: MMOL_RS03120

5. (R)-2,3-Dihydroxy-3-methylpentanoate:NADP+ oxidoreductase (isomerizing), EC 1.1.1.86
   NADP + 2,3-Dihydroxy-3-methylvalerate <-> NADPH + H+ + (R)-3-Hydroxy-3-methyl-2-oxopentanoate  (cytosol)
   Genes: MMOL_RS03120

6. 3-Isopropylmalate:NAD+ oxidoreductase, EC 1.1.1.85
   NAD + 3-Isopropylmalate <-> NADH + H+ + 2-isopropyl-3-oxosuccinate  (cytosol)
   Genes: MMOL_RS04950

7. (R)-2,3-Dihydroxy-3-methylpentanoate hydro-lyase, EC 4.2.1.9
   2,3-Dihydroxy-3-methylvalerate -> H2O + 3MOP  (cytosol)
   Genes: MMOL_RS02030 and MMOL_RS02025

8. (R)-2,3-Dihydroxy-3-methylbutanoate:NADP+ oxidoreductase (isomerizing), EC 1.1.1.86
   NADP + 2,3-Dihydroxy-isovalerate <-> NADPH + H+ + 2-Oxo-3-hydroxyisovalerate  (cytosol)
   Genes: MMOL_RS03120

Genes: MMOL_RS09800, MMOL_RS03120, MMOL_RS04945, MMOL_RS04935, MMOL_RS04950, MMOL_RS02030, MMOL_RS02025

Subsystem: Valine, leucine and isoleucine biosynthesis